Reactions with no subsystem in an organism or community that the file does not name (part 60 of 112)
Subsystem of pcSecKmarx (edkerk/pcSecYeastSpecies), a genome-scale metabolic model of an organism or community that the file does not name. It holds 17112 reactions and 738 genes.

- ATP + H2O + KLMA 20592 translocate 1 -> H+ + ADP + phosphate + KLMA 20592 translocate 2 in the cytoplasm. KLMA_20592_Post_translation_PSTA_sec_Ssa1_Ydj1_Snl1_complex, no gene assigned.
- KLMA 20592 translocate 2 -> KLMA 20592 translocate 3 in the cytoplasm. KLMA_20592_Post_translation_PSTA_sec_SEC61SEC63C_complex, no gene assigned.
- KLMA 20597 peptide -> KLMA 20597 folding in the cytoplasm. KLMA_20597 folding into c, no gene assigned.
- KLMA 20597 folding -> KLMA 20597 misfolding in the cytoplasm. KLMA_20597 Misfolding, no gene assigned.
- KLMA 20597 misfolding -> KLMA 20597 subunit in the cytoplasm. KLMA_20597 Misfolding, no gene assigned.
- 819 ATP + 819 H2O + KLMA 20597 subunit -> 819 H+ + 819 ADP + 819 phosphate + 37 L-glycine + 46 L-serine + 46 L-glutamate + 12 L-glutamine + 39 L-aspartate + 41 L-alanine + 39 L-asparagine + 19 L-arginine + 29 L-threonine + 7 L-cysteine + 5 L-tryptophan + 19 L-methionine + 50 L-leucine + 52 L-valine + 41 L-isoleucine + 48 L-lysine + 30 L-proline + 13 L-histidine + 31 L-phenylalanine + 27 L-tyrosine in the cytoplasm. r_KLMA_20597_subunit_degradation, no gene assigned.
- KLMA 20598 peptide -> KLMA 20598 folding in the cytoplasm. KLMA_20598 folding into c, no gene assigned.
- KLMA 20598 folding -> KLMA 20598 misfolding in the cytoplasm. KLMA_20598 Misfolding, no gene assigned.
- KLMA 20598 misfolding -> KLMA 20598 subunit in the cytoplasm. KLMA_20598 Misfolding, no gene assigned.
- 739 ATP + 739 H2O + KLMA 20598 subunit -> 739 H+ + 739 ADP + 739 phosphate + 35 L-glycine + 45 L-serine + 40 L-glutamate + 17 L-glutamine + 24 L-aspartate + 49 L-alanine + 30 L-asparagine + 20 L-arginine + 25 L-threonine + 8 L-cysteine + L-tryptophan + 19 L-methionine + 45 L-leucine + 47 L-valine + 45 L-isoleucine + 40 L-lysine + 31 L-proline + 14 L-histidine + 17 L-phenylalanine + 18 L-tyrosine in the cytoplasm. r_KLMA_20598_subunit_degradation, no gene assigned.
- KLMA 20600 peptide -> KLMA 20600 translocate 1 in the cytoplasm. KLMA_20600 signal peptide recognition, no gene assigned.
- KLMA 20600 translocate 1 -> KLMA 20600 translocate 2 in the cytoplasm. KLMA_20600 signal peptide recognition, no gene assigned.
- 2 H2O + 2 GTP + KLMA 20600 translocate 2 -> H+ + 2 phosphate + 2 GDP + KLMA 20600 translocate 3 in the cytoplasm. Biding of KLMA_20600-SRPC-SRC to the translocator SEC61C SRCPC and SRC dissociation, no gene assigned.
- 2 H2O + 2 GTP + KLMA 20600 translocate 2 -> H+ + 2 phosphate + 2 GDP + KLMA 20600 translocate 3 in the cytoplasm. Biding of KLMA_20600-SRPC-SRC to the translocator SEC61C alternative SRCPC and SRC dissociation, no gene assigned.
- KLMA 20604 peptide -> KLMA 20604 folding in the cytoplasm. KLMA_20604 folding into c, no gene assigned.
- KLMA 20604 folding -> KLMA 20604 misfolding in the cytoplasm. KLMA_20604 Misfolding, no gene assigned.
- KLMA 20604 misfolding -> KLMA 20604 subunit in the cytoplasm. KLMA_20604 Misfolding, no gene assigned.
- 313 ATP + 313 H2O + KLMA 20604 subunit -> 313 H+ + 313 ADP + 313 phosphate + 14 L-glycine + 14 L-serine + 21 L-glutamate + 8 L-glutamine + 12 L-aspartate + 19 L-alanine + 14 L-asparagine + 6 L-arginine + 7 L-threonine + 2 L-cysteine + 4 L-tryptophan + 6 L-methionine + 22 L-leucine + 19 L-valine + 9 L-isoleucine + 23 L-lysine + 9 L-proline + 6 L-histidine + 17 L-phenylalanine + 10 L-tyrosine in the cytoplasm. r_KLMA_20604_subunit_degradation, no gene assigned.
- KLMA 20612 peptide -> KLMA 20612 translocate 1 in the cytoplasm. KLMA_20612 signal peptide recognition, no gene assigned.
- KLMA 20612 translocate 1 -> KLMA 20612 translocate 2 in the cytoplasm. KLMA_20612 signal peptide recognition, no gene assigned.
- 2 H2O + 2 GTP + KLMA 20612 translocate 2 -> H+ + 2 phosphate + 2 GDP + KLMA 20612 translocate 3 in the cytoplasm. Biding of KLMA_20612-SRPC-SRC to the translocator SEC61C SRCPC and SRC dissociation, no gene assigned.
- 2 H2O + 2 GTP + KLMA 20612 translocate 2 -> H+ + 2 phosphate + 2 GDP + KLMA 20612 translocate 3 in the cytoplasm. Biding of KLMA_20612-SRPC-SRC to the translocator SEC61C alternative SRCPC and SRC dissociation, no gene assigned.
- KLMA 20619 peptide -> KLMA 20619 folding in the cytoplasm. KLMA_20619 folding into c, no gene assigned.
- KLMA 20619 folding -> KLMA 20619 misfolding in the cytoplasm. KLMA_20619 Misfolding, no gene assigned.
- KLMA 20619 misfolding -> KLMA 20619 subunit in the cytoplasm. KLMA_20619 Misfolding, no gene assigned.
- 400 ATP + 400 H2O + KLMA 20619 subunit -> 400 H+ + 400 ADP + 400 phosphate + 24 L-glycine + 17 L-serine + 21 L-glutamate + 9 L-glutamine + 15 L-aspartate + 16 L-alanine + 17 L-asparagine + 13 L-arginine + 22 L-threonine + L-cysteine + 7 L-tryptophan + 5 L-methionine + 29 L-leucine + 21 L-valine + 22 L-isoleucine + 21 L-lysine + 22 L-proline + 5 L-histidine + 10 L-phenylalanine + 12 L-tyrosine in the cytoplasm. r_KLMA_20619_subunit_degradation, no gene assigned.
- KLMA 20626 peptide -> KLMA 20626 translocate 1 in the cytoplasm. KLMA_20626 signal peptide recognition, no gene assigned.
- KLMA 20626 translocate 1 -> KLMA 20626 translocate 2 in the cytoplasm. KLMA_20626 signal peptide recognition, no gene assigned.
- 2 H2O + 2 GTP + KLMA 20626 translocate 2 -> H+ + 2 phosphate + 2 GDP + KLMA 20626 translocate 3 in the cytoplasm. Biding of KLMA_20626-SRPC-SRC to the translocator SEC61C SRCPC and SRC dissociation, no gene assigned.
- 2 H2O + 2 GTP + KLMA 20626 translocate 2 -> H+ + 2 phosphate + 2 GDP + KLMA 20626 translocate 3 in the cytoplasm. Biding of KLMA_20626-SRPC-SRC to the translocator SEC61C alternative SRCPC and SRC dissociation, no gene assigned.
- KLMA 20629 peptide -> KLMA 20629 folding in the cytoplasm. KLMA_20629 folding into c, no gene assigned.
- KLMA 20629 folding -> KLMA 20629 misfolding in the cytoplasm. KLMA_20629 Misfolding, no gene assigned.
- KLMA 20629 misfolding -> KLMA 20629 subunit in the cytoplasm. KLMA_20629 Misfolding, no gene assigned.
- 214 ATP + 214 H2O + KLMA 20629 subunit -> 214 H+ + 214 ADP + 214 phosphate + 16 L-glycine + 9 L-serine + 12 L-glutamate + 6 L-glutamine + 9 L-aspartate + 14 L-alanine + 6 L-asparagine + 5 L-arginine + 7 L-threonine + L-cysteine + 2 L-tryptophan + 6 L-methionine + 15 L-leucine + 13 L-valine + 14 L-isoleucine + 12 L-lysine + 6 L-proline + 5 L-histidine + 5 L-phenylalanine + 3 L-tyrosine in the cytoplasm. r_KLMA_20629_subunit_degradation, no gene assigned.
- KLMA 20637 peptide -> KLMA 20637 folding in the cytoplasm. KLMA_20637 folding into c, no gene assigned.
- KLMA 20637 folding -> KLMA 20637 misfolding in the cytoplasm. KLMA_20637 Misfolding, no gene assigned.
- KLMA 20637 misfolding -> KLMA 20637 subunit in the cytoplasm. KLMA_20637 Misfolding, no gene assigned.
- 422 ATP + 422 H2O + KLMA 20637 subunit -> 422 H+ + 422 ADP + 422 phosphate + 28 L-glycine + 32 L-serine + 21 L-glutamate + 6 L-glutamine + 17 L-aspartate + 19 L-alanine + 10 L-asparagine + 8 L-arginine + 20 L-threonine + 11 L-cysteine + 2 L-tryptophan + 7 L-methionine + 34 L-leucine + 24 L-valine + 22 L-isoleucine + 24 L-lysine + 12 L-proline + 9 L-histidine + 7 L-phenylalanine + 13 L-tyrosine in the cytoplasm. r_KLMA_20637_subunit_degradation, no gene assigned.
- KLMA 20638 peptide -> KLMA 20638 translocate 1 in the cytoplasm. KLMA_20638_Post_translation_PSTA_sec_RAC_complex, no gene assigned.
- ATP + H2O + KLMA 20638 translocate 1 -> H+ + ADP + phosphate + KLMA 20638 translocate 2 in the cytoplasm. KLMA_20638_Post_translation_PSTA_sec_Ssa1_Ydj1_Snl1_complex, no gene assigned.
- KLMA 20638 translocate 2 -> KLMA 20638 translocate 3 in the cytoplasm. KLMA_20638_Post_translation_PSTA_sec_SEC61SEC63C_complex, no gene assigned.
- KLMA 20643 peptide -> KLMA 20643 folding in the cytoplasm. KLMA_20643 folding into c, no gene assigned.
- KLMA 20643 folding -> KLMA 20643 misfolding in the cytoplasm. KLMA_20643 Misfolding, no gene assigned.
- KLMA 20643 misfolding -> KLMA 20643 subunit in the cytoplasm. KLMA_20643 Misfolding, no gene assigned.
- 611 ATP + 611 H2O + KLMA 20643 subunit -> 611 H+ + 611 ADP + 611 phosphate + 31 L-glycine + 36 L-serine + 34 L-glutamate + 21 L-glutamine + 22 L-aspartate + 39 L-alanine + 29 L-asparagine + 13 L-arginine + 20 L-threonine + 6 L-cysteine + 4 L-tryptophan + 8 L-methionine + 46 L-leucine + 24 L-valine + 32 L-isoleucine + 40 L-lysine + 21 L-proline + 8 L-histidine + 20 L-phenylalanine + 17 L-tyrosine in the cytoplasm. r_KLMA_20643_subunit_degradation, no gene assigned.
- KLMA 20644 peptide -> KLMA 20644 translocate 1 in the cytoplasm. KLMA_20644 signal peptide recognition, no gene assigned.
- KLMA 20644 translocate 1 -> KLMA 20644 translocate 2 in the cytoplasm. KLMA_20644 signal peptide recognition, no gene assigned.
- 2 H2O + 2 GTP + KLMA 20644 translocate 2 -> H+ + 2 phosphate + 2 GDP + KLMA 20644 translocate 3 in the cytoplasm. Biding of KLMA_20644-SRPC-SRC to the translocator SEC61C SRCPC and SRC dissociation, no gene assigned.
- 2 H2O + 2 GTP + KLMA 20644 translocate 2 -> H+ + 2 phosphate + 2 GDP + KLMA 20644 translocate 3 in the cytoplasm. Biding of KLMA_20644-SRPC-SRC to the translocator SEC61C alternative SRCPC and SRC dissociation, no gene assigned.
- KLMA 20657 peptide -> KLMA 20657 translocate 1 in the cytoplasm. KLMA_20657 signal peptide recognition, no gene assigned.
- KLMA 20657 translocate 1 -> KLMA 20657 translocate 2 in the cytoplasm. KLMA_20657 signal peptide recognition, no gene assigned.
- 2 H2O + 2 GTP + KLMA 20657 translocate 2 -> H+ + 2 phosphate + 2 GDP + KLMA 20657 translocate 3 in the cytoplasm. Biding of KLMA_20657-SRPC-SRC to the translocator SEC61C SRCPC and SRC dissociation, no gene assigned.
- 2 H2O + 2 GTP + KLMA 20657 translocate 2 -> H+ + 2 phosphate + 2 GDP + KLMA 20657 translocate 3 in the cytoplasm. Biding of KLMA_20657-SRPC-SRC to the translocator SEC61C alternative SRCPC and SRC dissociation, no gene assigned.
- KLMA 20665 peptide -> KLMA 20665 folding in the cytoplasm. KLMA_20665 folding into c, no gene assigned.
- KLMA 20665 folding -> KLMA 20665 misfolding in the cytoplasm. KLMA_20665 Misfolding, no gene assigned.
- KLMA 20665 misfolding -> KLMA 20665 subunit in the cytoplasm. KLMA_20665 Misfolding, no gene assigned.
- 681 ATP + 681 H2O + KLMA 20665 subunit -> 681 H+ + 681 ADP + 681 phosphate + 29 L-glycine + 46 L-serine + 36 L-glutamate + 13 L-glutamine + 37 L-aspartate + 21 L-alanine + 32 L-asparagine + 33 L-arginine + 25 L-threonine + 8 L-cysteine + 8 L-methionine + 59 L-leucine + 36 L-valine + 35 L-isoleucine + 32 L-lysine + 17 L-proline + 7 L-histidine + 22 L-phenylalanine + 29 L-tyrosine in the cytoplasm. r_KLMA_20665_subunit_degradation, no gene assigned.
- KLMA 20672 peptide -> KLMA 20672 folding in the cytoplasm. KLMA_20672 folding into c, no gene assigned.
- KLMA 20672 folding -> KLMA 20672 misfolding in the cytoplasm. KLMA_20672 Misfolding, no gene assigned.
- KLMA 20672 misfolding -> KLMA 20672 subunit in the cytoplasm. KLMA_20672 Misfolding, no gene assigned.
- 653 ATP + 653 H2O + KLMA 20672 subunit -> 653 H+ + 653 ADP + 653 phosphate + 46 L-glycine + 31 L-serine + 30 L-glutamate + 21 L-glutamine + 25 L-aspartate + 40 L-alanine + 25 L-asparagine + 8 L-arginine + 30 L-threonine + 8 L-cysteine + 7 L-tryptophan + 9 L-methionine + 38 L-leucine + 48 L-valine + 32 L-isoleucine + 34 L-lysine + 23 L-proline + 8 L-histidine + 23 L-phenylalanine + 18 L-tyrosine in the cytoplasm. r_KLMA_20672_subunit_degradation, no gene assigned.
- KLMA 20679 peptide -> KLMA 20679 folding in the cytoplasm. KLMA_20679 folding into c, no gene assigned.
- KLMA 20679 folding -> KLMA 20679 misfolding in the cytoplasm. KLMA_20679 Misfolding, no gene assigned.
- KLMA 20679 misfolding -> KLMA 20679 subunit in the cytoplasm. KLMA_20679 Misfolding, no gene assigned.
- 1093 ATP + 1093 H2O + KLMA 20679 subunit -> 1093 H+ + 1093 ADP + 1093 phosphate + 38 L-glycine + 91 L-serine + 65 L-glutamate + 22 L-glutamine + 83 L-aspartate + 43 L-alanine + 46 L-asparagine + 37 L-arginine + 55 L-threonine + 4 L-cysteine + 7 L-tryptophan + 17 L-methionine + 61 L-leucine + 44 L-valine + 56 L-isoleucine + 55 L-lysine + 51 L-proline + 22 L-histidine + 23 L-phenylalanine + 22 L-tyrosine in the cytoplasm. r_KLMA_20679_subunit_degradation, no gene assigned.
- KLMA 20687 peptide -> KLMA 20687 translocate 1 in the cytoplasm. KLMA_20687 signal peptide recognition, no gene assigned.
- KLMA 20687 translocate 1 -> KLMA 20687 translocate 2 in the cytoplasm. KLMA_20687 signal peptide recognition, no gene assigned.
- 2 H2O + 2 GTP + KLMA 20687 translocate 2 -> H+ + 2 phosphate + 2 GDP + KLMA 20687 translocate 3 in the cytoplasm. Biding of KLMA_20687-SRPC-SRC to the translocator SEC61C SRCPC and SRC dissociation, no gene assigned.
- 2 H2O + 2 GTP + KLMA 20687 translocate 2 -> H+ + 2 phosphate + 2 GDP + KLMA 20687 translocate 3 in the cytoplasm. Biding of KLMA_20687-SRPC-SRC to the translocator SEC61C alternative SRCPC and SRC dissociation, no gene assigned.
- KLMA 20690 peptide -> KLMA 20690 translocate 1 in the cytoplasm. KLMA_20690_Post_translation_PSTB_sec_Sgt2_Get4_Get5_complex, no gene assigned.
- ATP + H2O + KLMA 20690 translocate 1 -> H+ + ADP + phosphate + KLMA 20690 translocate 2 in the cytoplasm. KLMA_20690_Post_translation_PSTB_sec_Get3_complex, no gene assigned.
- KLMA 20691 peptide -> KLMA 20691 translocate 1 in the cytoplasm. KLMA_20691 signal peptide recognition, no gene assigned.
- KLMA 20691 translocate 1 -> KLMA 20691 translocate 2 in the cytoplasm. KLMA_20691 signal peptide recognition, no gene assigned.
- 2 H2O + 2 GTP + KLMA 20691 translocate 2 -> H+ + 2 phosphate + 2 GDP + KLMA 20691 translocate 3 in the cytoplasm. Biding of KLMA_20691-SRPC-SRC to the translocator SEC61C SRCPC and SRC dissociation, no gene assigned.
- 2 H2O + 2 GTP + KLMA 20691 translocate 2 -> H+ + 2 phosphate + 2 GDP + KLMA 20691 translocate 3 in the cytoplasm. Biding of KLMA_20691-SRPC-SRC to the translocator SEC61C alternative SRCPC and SRC dissociation, no gene assigned.
- KLMA 20722 peptide -> KLMA 20722 translocate 1 in the cytoplasm. KLMA_20722_Post_translation_PSTA_sec_RAC_complex, no gene assigned.
- ATP + H2O + KLMA 20722 translocate 1 -> H+ + ADP + phosphate + KLMA 20722 translocate 2 in the cytoplasm. KLMA_20722_Post_translation_PSTA_sec_Ssa1_Ydj1_Snl1_complex, no gene assigned.
- KLMA 20722 translocate 2 -> KLMA 20722 translocate 3 in the cytoplasm. KLMA_20722_Post_translation_PSTA_sec_SEC61SEC63C_complex, no gene assigned.
- KLMA 20731 peptide -> KLMA 20731 translocate 1 in the cytoplasm. KLMA_20731 signal peptide recognition, no gene assigned.
- KLMA 20731 translocate 1 -> KLMA 20731 translocate 2 in the cytoplasm. KLMA_20731 signal peptide recognition, no gene assigned.
- 2 H2O + 2 GTP + KLMA 20731 translocate 2 -> H+ + 2 phosphate + 2 GDP + KLMA 20731 translocate 3 in the cytoplasm. Biding of KLMA_20731-SRPC-SRC to the translocator SEC61C SRCPC and SRC dissociation, no gene assigned.
- 2 H2O + 2 GTP + KLMA 20731 translocate 2 -> H+ + 2 phosphate + 2 GDP + KLMA 20731 translocate 3 in the cytoplasm. Biding of KLMA_20731-SRPC-SRC to the translocator SEC61C alternative SRCPC and SRC dissociation, no gene assigned.
- KLMA 20734 peptide -> KLMA 20734 folding in the cytoplasm. KLMA_20734 folding into c, no gene assigned.
- KLMA 20734 folding -> KLMA 20734 misfolding in the cytoplasm. KLMA_20734 Misfolding, no gene assigned.
- KLMA 20734 misfolding -> KLMA 20734 subunit in the cytoplasm. KLMA_20734 Misfolding, no gene assigned.
- 1344 ATP + 1344 H2O + KLMA 20734 subunit -> 1344 H+ + 1344 ADP + 1344 phosphate + 55 L-glycine + 97 L-serine + 63 L-glutamate + 40 L-glutamine + 65 L-aspartate + 45 L-alanine + 72 L-asparagine + 29 L-arginine + 55 L-threonine + 6 L-cysteine + 6 L-tryptophan + 14 L-methionine + 120 L-leucine + 58 L-valine + 71 L-isoleucine + 83 L-lysine + 35 L-proline + 19 L-histidine + 56 L-phenylalanine + 46 L-tyrosine in the cytoplasm. r_KLMA_20734_subunit_degradation, no gene assigned.
- KLMA 20751 peptide -> KLMA 20751 translocate 1 in the cytoplasm. KLMA_20751_Post_translation_PSTA_sec_RAC_complex, no gene assigned.
- ATP + H2O + KLMA 20751 translocate 1 -> H+ + ADP + phosphate + KLMA 20751 translocate 2 in the cytoplasm. KLMA_20751_Post_translation_PSTA_sec_Ssa1_Ydj1_Snl1_complex, no gene assigned.
- KLMA 20751 translocate 2 -> KLMA 20751 translocate 3 in the cytoplasm. KLMA_20751_Post_translation_PSTA_sec_SEC61SEC63C_complex, no gene assigned.
- KLMA 20752 peptide -> KLMA 20752 folding in the cytoplasm. KLMA_20752 folding into c, no gene assigned.
- KLMA 20752 folding -> KLMA 20752 misfolding in the cytoplasm. KLMA_20752 Misfolding, no gene assigned.
- KLMA 20752 misfolding -> KLMA 20752 subunit in the cytoplasm. KLMA_20752 Misfolding, no gene assigned.
- 416 ATP + 416 H2O + KLMA 20752 subunit -> 416 H+ + 416 ADP + 416 phosphate + 18 L-glycine + 22 L-serine + 21 L-glutamate + 10 L-glutamine + 22 L-aspartate + 21 L-alanine + 14 L-asparagine + 24 L-arginine + 17 L-threonine + 16 L-cysteine + 3 L-tryptophan + 9 L-methionine + 31 L-leucine + 29 L-valine + 16 L-isoleucine + 19 L-lysine + 9 L-proline + 6 L-histidine + 4 L-phenylalanine + 10 L-tyrosine in the cytoplasm. r_KLMA_20752_subunit_degradation, no gene assigned.
- KLMA 20753 peptide -> KLMA 20753 folding in the cytoplasm. KLMA_20753 folding into c, no gene assigned.
- KLMA 20753 folding -> KLMA 20753 misfolding in the cytoplasm. KLMA_20753 Misfolding, no gene assigned.
- KLMA 20753 misfolding -> KLMA 20753 subunit in the cytoplasm. KLMA_20753 Misfolding, no gene assigned.
- 341 ATP + 341 H2O + KLMA 20753 subunit -> 341 H+ + 341 ADP + 341 phosphate + 18 L-glycine + 18 L-serine + 17 L-glutamate + 11 L-glutamine + 15 L-aspartate + 12 L-alanine + 13 L-asparagine + 8 L-arginine + 14 L-threonine + 5 L-cysteine + 2 L-tryptophan + 5 L-methionine + 27 L-leucine + 15 L-valine + 18 L-isoleucine + 20 L-lysine + 21 L-proline + 5 L-histidine + 14 L-phenylalanine + 6 L-tyrosine in the cytoplasm. r_KLMA_20753_subunit_degradation, no gene assigned.
- KLMA 20766 peptide -> KLMA 20766 translocate 1 in the cytoplasm. KLMA_20766 signal peptide recognition, no gene assigned.
- KLMA 20766 translocate 1 -> KLMA 20766 translocate 2 in the cytoplasm. KLMA_20766 signal peptide recognition, no gene assigned.
- 2 H2O + 2 GTP + KLMA 20766 translocate 2 -> H+ + 2 phosphate + 2 GDP + KLMA 20766 translocate 3 in the cytoplasm. Biding of KLMA_20766-SRPC-SRC to the translocator SEC61C SRCPC and SRC dissociation, no gene assigned.
- 2 H2O + 2 GTP + KLMA 20766 translocate 2 -> H+ + 2 phosphate + 2 GDP + KLMA 20766 translocate 3 in the cytoplasm. Biding of KLMA_20766-SRPC-SRC to the translocator SEC61C alternative SRCPC and SRC dissociation, no gene assigned.
- KLMA 20768 peptide -> KLMA 20768 folding in the cytoplasm. KLMA_20768 folding into c, no gene assigned.
- KLMA 20768 folding -> KLMA 20768 misfolding in the cytoplasm. KLMA_20768 Misfolding, no gene assigned.
- KLMA 20768 misfolding -> KLMA 20768 subunit in the cytoplasm. KLMA_20768 Misfolding, no gene assigned.
- 201 ATP + 201 H2O + KLMA 20768 subunit -> 201 H+ + 201 ADP + 201 phosphate + 15 L-glycine + 9 L-serine + 12 L-glutamate + 5 L-glutamine + 9 L-aspartate + 8 L-alanine + 4 L-asparagine + 6 L-arginine + 6 L-threonine + 5 L-cysteine + L-tryptophan + 5 L-methionine + 12 L-leucine + 15 L-valine + 12 L-isoleucine + 15 L-lysine + L-proline + 5 L-histidine + 4 L-phenylalanine + 7 L-tyrosine in the cytoplasm. r_KLMA_20768_subunit_degradation, no gene assigned.
- KLMA 20779 peptide -> KLMA 20779 translocate 1 in the cytoplasm. KLMA_20779 signal peptide recognition, no gene assigned.
- KLMA 20779 translocate 1 -> KLMA 20779 translocate 2 in the cytoplasm. KLMA_20779 signal peptide recognition, no gene assigned.
- 2 H2O + 2 GTP + KLMA 20779 translocate 2 -> H+ + 2 phosphate + 2 GDP + KLMA 20779 translocate 3 in the cytoplasm. Biding of KLMA_20779-SRPC-SRC to the translocator SEC61C SRCPC and SRC dissociation, no gene assigned.
- 2 H2O + 2 GTP + KLMA 20779 translocate 2 -> H+ + 2 phosphate + 2 GDP + KLMA 20779 translocate 3 in the cytoplasm. Biding of KLMA_20779-SRPC-SRC to the translocator SEC61C alternative SRCPC and SRC dissociation, no gene assigned.
- KLMA 20781 peptide -> KLMA 20781 folding in the cytoplasm. KLMA_20781 folding into c, no gene assigned.
- KLMA 20781 folding -> KLMA 20781 misfolding in the cytoplasm. KLMA_20781 Misfolding, no gene assigned.
- KLMA 20781 misfolding -> KLMA 20781 subunit in the cytoplasm. KLMA_20781 Misfolding, no gene assigned.
- 904 ATP + 904 H2O + KLMA 20781 subunit -> 904 H+ + 904 ADP + 904 phosphate + 65 L-glycine + 40 L-serine + 45 L-glutamate + 26 L-glutamine + 46 L-aspartate + 38 L-alanine + 26 L-asparagine + 29 L-arginine + 42 L-threonine + 9 L-cysteine + 13 L-tryptophan + 14 L-methionine + 62 L-leucine + 48 L-valine + 31 L-isoleucine + 47 L-lysine + 34 L-proline + 21 L-histidine + 35 L-phenylalanine + 26 L-tyrosine in the cytoplasm. r_KLMA_20781_subunit_degradation, no gene assigned.
- KLMA 20795 peptide -> KLMA 20795 translocate 1 in the cytoplasm. KLMA_20795 signal peptide recognition, no gene assigned.
- KLMA 20795 translocate 1 -> KLMA 20795 translocate 2 in the cytoplasm. KLMA_20795 signal peptide recognition, no gene assigned.
- 2 H2O + 2 GTP + KLMA 20795 translocate 2 -> H+ + 2 phosphate + 2 GDP + KLMA 20795 translocate 3 in the cytoplasm. Biding of KLMA_20795-SRPC-SRC to the translocator SEC61C SRCPC and SRC dissociation, no gene assigned.
- 2 H2O + 2 GTP + KLMA 20795 translocate 2 -> H+ + 2 phosphate + 2 GDP + KLMA 20795 translocate 3 in the cytoplasm. Biding of KLMA_20795-SRPC-SRC to the translocator SEC61C alternative SRCPC and SRC dissociation, no gene assigned.
- KLMA 20796 peptide -> KLMA 20796 folding in the cytoplasm. KLMA_20796 folding into c, no gene assigned.
- KLMA 20796 folding -> KLMA 20796 misfolding in the cytoplasm. KLMA_20796 Misfolding, no gene assigned.
- KLMA 20796 misfolding -> KLMA 20796 subunit in the cytoplasm. KLMA_20796 Misfolding, no gene assigned.
- 413 ATP + 413 H2O + KLMA 20796 subunit -> 413 H+ + 413 ADP + 413 phosphate + 15 L-glycine + 28 L-serine + 19 L-glutamate + 11 L-glutamine + 15 L-aspartate + 17 L-alanine + 36 L-asparagine + 10 L-arginine + 12 L-threonine + 7 L-cysteine + 4 L-tryptophan + 7 L-methionine + 36 L-leucine + 16 L-valine + 20 L-isoleucine + 24 L-lysine + 9 L-proline + 9 L-histidine + 15 L-phenylalanine + 9 L-tyrosine in the cytoplasm. r_KLMA_20796_subunit_degradation, no gene assigned.
- KLMA 20798 peptide -> KLMA 20798 translocate 1 in the cytoplasm. KLMA_20798 signal peptide recognition, no gene assigned.
- KLMA 20798 translocate 1 -> KLMA 20798 translocate 2 in the cytoplasm. KLMA_20798 signal peptide recognition, no gene assigned.
- 2 H2O + 2 GTP + KLMA 20798 translocate 2 -> H+ + 2 phosphate + 2 GDP + KLMA 20798 translocate 3 in the cytoplasm. Biding of KLMA_20798-SRPC-SRC to the translocator SEC61C SRCPC and SRC dissociation, no gene assigned.
- 2 H2O + 2 GTP + KLMA 20798 translocate 2 -> H+ + 2 phosphate + 2 GDP + KLMA 20798 translocate 3 in the cytoplasm. Biding of KLMA_20798-SRPC-SRC to the translocator SEC61C alternative SRCPC and SRC dissociation, no gene assigned.
- KLMA 20811 peptide -> KLMA 20811 translocate 1 in the cytoplasm. KLMA_20811_Post_translation_PSTA_sec_RAC_complex, no gene assigned.
- ATP + H2O + KLMA 20811 translocate 1 -> H+ + ADP + phosphate + KLMA 20811 translocate 2 in the cytoplasm. KLMA_20811_Post_translation_PSTA_sec_Ssa1_Ydj1_Snl1_complex, no gene assigned.
- KLMA 20811 translocate 2 -> KLMA 20811 translocate 3 in the cytoplasm. KLMA_20811_Post_translation_PSTA_sec_SEC61SEC63C_complex, no gene assigned.
- KLMA 20826 peptide -> KLMA 20826 translocate 1 in the cytoplasm. KLMA_20826 signal peptide recognition, no gene assigned.
- KLMA 20826 translocate 1 -> KLMA 20826 translocate 2 in the cytoplasm. KLMA_20826 signal peptide recognition, no gene assigned.
- 2 H2O + 2 GTP + KLMA 20826 translocate 2 -> H+ + 2 phosphate + 2 GDP + KLMA 20826 translocate 3 in the cytoplasm. Biding of KLMA_20826-SRPC-SRC to the translocator SEC61C SRCPC and SRC dissociation, no gene assigned.
- 2 H2O + 2 GTP + KLMA 20826 translocate 2 -> H+ + 2 phosphate + 2 GDP + KLMA 20826 translocate 3 in the cytoplasm. Biding of KLMA_20826-SRPC-SRC to the translocator SEC61C alternative SRCPC and SRC dissociation, no gene assigned.
- KLMA 20827 peptide -> KLMA 20827 folding in the cytoplasm. KLMA_20827 folding into c, no gene assigned.
- KLMA 20827 folding -> KLMA 20827 misfolding in the cytoplasm. KLMA_20827 Misfolding, no gene assigned.
- KLMA 20827 misfolding -> KLMA 20827 subunit in the cytoplasm. KLMA_20827 Misfolding, no gene assigned.
- 724 ATP + 724 H2O + KLMA 20827 subunit -> 724 H+ + 724 ADP + 724 phosphate + 45 L-glycine + 39 L-serine + 42 L-glutamate + 12 L-glutamine + 27 L-aspartate + 30 L-alanine + 27 L-asparagine + 18 L-arginine + 37 L-threonine + 13 L-cysteine + 10 L-tryptophan + 17 L-methionine + 50 L-leucine + 39 L-valine + 27 L-isoleucine + 37 L-lysine + 34 L-proline + 9 L-histidine + 26 L-phenylalanine + 19 L-tyrosine in the cytoplasm. r_KLMA_20827_subunit_degradation, no gene assigned.
- KLMA 20829 peptide -> KLMA 20829 translocate 1 in the cytoplasm. KLMA_20829 signal peptide recognition, no gene assigned.
- KLMA 20829 translocate 1 -> KLMA 20829 translocate 2 in the cytoplasm. KLMA_20829 signal peptide recognition, no gene assigned.
- 2 H2O + 2 GTP + KLMA 20829 translocate 2 -> H+ + 2 phosphate + 2 GDP + KLMA 20829 translocate 3 in the cytoplasm. Biding of KLMA_20829-SRPC-SRC to the translocator SEC61C SRCPC and SRC dissociation, no gene assigned.
- 2 H2O + 2 GTP + KLMA 20829 translocate 2 -> H+ + 2 phosphate + 2 GDP + KLMA 20829 translocate 3 in the cytoplasm. Biding of KLMA_20829-SRPC-SRC to the translocator SEC61C alternative SRCPC and SRC dissociation, no gene assigned.
- KLMA 20830 peptide -> KLMA 20830 translocate 1 in the cytoplasm. KLMA_20830_Post_translation_PSTA_sec_RAC_complex, no gene assigned.
- ATP + H2O + KLMA 20830 translocate 1 -> H+ + ADP + phosphate + KLMA 20830 translocate 2 in the cytoplasm. KLMA_20830_Post_translation_PSTA_sec_Ssa1_Ydj1_Snl1_complex, no gene assigned.
- KLMA 20830 translocate 2 -> KLMA 20830 translocate 3 in the cytoplasm. KLMA_20830_Post_translation_PSTA_sec_SEC61SEC63C_complex, no gene assigned.
- KLMA 20831 peptide -> KLMA 20831 folding in the cytoplasm. KLMA_20831 folding into c, no gene assigned.
- KLMA 20831 folding -> KLMA 20831 misfolding in the cytoplasm. KLMA_20831 Misfolding, no gene assigned.
- KLMA 20831 misfolding -> KLMA 20831 subunit in the cytoplasm. KLMA_20831 Misfolding, no gene assigned.
- 634 ATP + 634 H2O + KLMA 20831 subunit -> 634 H+ + 634 ADP + 634 phosphate + 34 L-glycine + 28 L-serine + 25 L-glutamate + 16 L-glutamine + 27 L-aspartate + 36 L-alanine + 25 L-asparagine + 14 L-arginine + 24 L-threonine + 12 L-cysteine + 5 L-tryptophan + 21 L-methionine + 48 L-leucine + 27 L-valine + 41 L-isoleucine + 32 L-lysine + 21 L-proline + 14 L-histidine + 22 L-phenylalanine + 17 L-tyrosine in the cytoplasm. r_KLMA_20831_subunit_degradation, no gene assigned.
- KLMA 20832 peptide -> KLMA 20832 folding in the cytoplasm. KLMA_20832 folding into c, no gene assigned.
- KLMA 20832 folding -> KLMA 20832 misfolding in the cytoplasm. KLMA_20832 Misfolding, no gene assigned.
- KLMA 20832 misfolding -> KLMA 20832 subunit in the cytoplasm. KLMA_20832 Misfolding, no gene assigned.
- 296 ATP + 296 H2O + KLMA 20832 subunit -> 296 H+ + 296 ADP + 296 phosphate + 18 L-glycine + 12 L-serine + 14 L-glutamate + 5 L-glutamine + 16 L-aspartate + 8 L-alanine + 8 L-asparagine + 7 L-arginine + 23 L-threonine + 4 L-cysteine + 2 L-tryptophan + 6 L-methionine + 26 L-leucine + 15 L-valine + 17 L-isoleucine + 16 L-lysine + 11 L-proline + 6 L-histidine + 11 L-phenylalanine + 4 L-tyrosine in the cytoplasm. r_KLMA_20832_subunit_degradation, no gene assigned.
- KLMA 20833 peptide -> KLMA 20833 translocate 1 in the cytoplasm. KLMA_20833 signal peptide recognition, no gene assigned.
- KLMA 20833 translocate 1 -> KLMA 20833 translocate 2 in the cytoplasm. KLMA_20833 signal peptide recognition, no gene assigned.
- 2 H2O + 2 GTP + KLMA 20833 translocate 2 -> H+ + 2 phosphate + 2 GDP + KLMA 20833 translocate 3 in the cytoplasm. Biding of KLMA_20833-SRPC-SRC to the translocator SEC61C SRCPC and SRC dissociation, no gene assigned.
- 2 H2O + 2 GTP + KLMA 20833 translocate 2 -> H+ + 2 phosphate + 2 GDP + KLMA 20833 translocate 3 in the cytoplasm. Biding of KLMA_20833-SRPC-SRC to the translocator SEC61C alternative SRCPC and SRC dissociation, no gene assigned.
- KLMA 20834 peptide -> KLMA 20834 folding in the cytoplasm. KLMA_20834 folding into c, no gene assigned.
- KLMA 20834 folding -> KLMA 20834 misfolding in the cytoplasm. KLMA_20834 Misfolding, no gene assigned.
- KLMA 20834 misfolding -> KLMA 20834 subunit in the cytoplasm. KLMA_20834 Misfolding, no gene assigned.
- 718 ATP + 718 H2O + KLMA 20834 subunit -> 718 H+ + 718 ADP + 718 phosphate + 39 L-glycine + 40 L-serine + 35 L-glutamate + 17 L-glutamine + 36 L-aspartate + 34 L-alanine + 19 L-asparagine + 12 L-arginine + 33 L-threonine + 7 L-cysteine + 4 L-tryptophan + 13 L-methionine + 53 L-leucine + 28 L-valine + 46 L-isoleucine + 38 L-lysine + 45 L-proline + 10 L-histidine + 24 L-phenylalanine + 21 L-tyrosine in the cytoplasm. r_KLMA_20834_subunit_degradation, no gene assigned.
- KLMA 30001 peptide -> KLMA 30001 translocate 1 in the cytoplasm. KLMA_30001 signal peptide recognition, no gene assigned.
- KLMA 30001 translocate 1 -> KLMA 30001 translocate 2 in the cytoplasm. KLMA_30001 signal peptide recognition, no gene assigned.
- 2 H2O + 2 GTP + KLMA 30001 translocate 2 -> H+ + 2 phosphate + 2 GDP + KLMA 30001 translocate 3 in the cytoplasm. Biding of KLMA_30001-SRPC-SRC to the translocator SEC61C SRCPC and SRC dissociation, no gene assigned.
- 2 H2O + 2 GTP + KLMA 30001 translocate 2 -> H+ + 2 phosphate + 2 GDP + KLMA 30001 translocate 3 in the cytoplasm. Biding of KLMA_30001-SRPC-SRC to the translocator SEC61C alternative SRCPC and SRC dissociation, no gene assigned.
- KLMA 30009 peptide -> KLMA 30009 folding in the cytoplasm. KLMA_30009 folding into c, no gene assigned.
- KLMA 30009 folding -> KLMA 30009 misfolding in the cytoplasm. KLMA_30009 Misfolding, no gene assigned.
- KLMA 30009 misfolding -> KLMA 30009 subunit in the cytoplasm. KLMA_30009 Misfolding, no gene assigned.
- 1332 ATP + 1332 H2O + KLMA 30009 subunit -> 1332 H+ + 1332 ADP + 1332 phosphate + 68 L-glycine + 62 L-serine + 82 L-glutamate + 28 L-glutamine + 75 L-aspartate + 49 L-alanine + 58 L-asparagine + 34 L-arginine + 49 L-threonine + 7 L-cysteine + 19 L-tryptophan + 10 L-methionine + 75 L-leucine + 74 L-valine + 54 L-isoleucine + 82 L-lysine + 51 L-proline + 37 L-histidine + 58 L-phenylalanine + 54 L-tyrosine in the cytoplasm. r_KLMA_30009_subunit_degradation, no gene assigned.
- KLMA 30010 peptide -> KLMA 30010 translocate 1 in the cytoplasm. KLMA_30010_Post_translation_PSTA_sec_RAC_complex, no gene assigned.
- ATP + H2O + KLMA 30010 translocate 1 -> H+ + ADP + phosphate + KLMA 30010 translocate 2 in the cytoplasm. KLMA_30010_Post_translation_PSTA_sec_Ssa1_Ydj1_Snl1_complex, no gene assigned.
- KLMA 30010 translocate 2 -> KLMA 30010 translocate 3 in the cytoplasm. KLMA_30010_Post_translation_PSTA_sec_SEC61SEC63C_complex, no gene assigned.
- KLMA 30011 peptide -> KLMA 30011 folding in the cytoplasm. KLMA_30011 folding into c, no gene assigned.
- KLMA 30011 folding -> KLMA 30011 misfolding in the cytoplasm. KLMA_30011 Misfolding, no gene assigned.
- KLMA 30011 misfolding -> KLMA 30011 subunit in the cytoplasm. KLMA_30011 Misfolding, no gene assigned.
- 1098 ATP + 1098 H2O + KLMA 30011 subunit -> 1098 H+ + 1098 ADP + 1098 phosphate + 73 L-glycine + 60 L-serine + 66 L-glutamate + 20 L-glutamine + 54 L-aspartate + 55 L-alanine + 48 L-asparagine + 31 L-arginine + 41 L-threonine + 5 L-cysteine + 11 L-tryptophan + 12 L-methionine + 72 L-leucine + 69 L-valine + 45 L-isoleucine + 68 L-lysine + 32 L-proline + 13 L-histidine + 41 L-phenylalanine + 30 L-tyrosine in the cytoplasm. r_KLMA_30011_subunit_degradation, no gene assigned.
- KLMA 30016 peptide -> KLMA 30016 folding in the cytoplasm. KLMA_30016 folding into c, no gene assigned.
- KLMA 30016 folding -> KLMA 30016 misfolding in the cytoplasm. KLMA_30016 Misfolding, no gene assigned.
- KLMA 30016 misfolding -> KLMA 30016 subunit in the cytoplasm. KLMA_30016 Misfolding, no gene assigned.
- 401 ATP + 401 H2O + KLMA 30016 subunit -> 401 H+ + 401 ADP + 401 phosphate + 19 L-glycine + 19 L-serine + 19 L-glutamate + 10 L-glutamine + 20 L-aspartate + 22 L-alanine + 19 L-asparagine + 10 L-arginine + 23 L-threonine + L-cysteine + 6 L-tryptophan + 3 L-methionine + 28 L-leucine + 18 L-valine + 25 L-isoleucine + 26 L-lysine + 19 L-proline + 5 L-histidine + 9 L-phenylalanine + 9 L-tyrosine in the cytoplasm. r_KLMA_30016_subunit_degradation, no gene assigned.
- KLMA 30017 peptide -> KLMA 30017 translocate 1 in the cytoplasm. KLMA_30017_Post_translation_PSTA_sec_RAC_complex, no gene assigned.
- ATP + H2O + KLMA 30017 translocate 1 -> H+ + ADP + phosphate + KLMA 30017 translocate 2 in the cytoplasm. KLMA_30017_Post_translation_PSTA_sec_Ssa1_Ydj1_Snl1_complex, no gene assigned.
- KLMA 30017 translocate 2 -> KLMA 30017 translocate 3 in the cytoplasm. KLMA_30017_Post_translation_PSTA_sec_SEC61SEC63C_complex, no gene assigned.
- KLMA 30018 peptide -> KLMA 30018 folding in the cytoplasm. KLMA_30018 folding into c, no gene assigned.
- KLMA 30018 folding -> KLMA 30018 misfolding in the cytoplasm. KLMA_30018 Misfolding, no gene assigned.
- KLMA 30018 misfolding -> KLMA 30018 subunit in the cytoplasm. KLMA_30018 Misfolding, no gene assigned.
- 443 ATP + 443 H2O + KLMA 30018 subunit -> 443 H+ + 443 ADP + 443 phosphate + 17 L-glycine + 18 L-serine + 24 L-glutamate + 13 L-glutamine + 22 L-aspartate + 28 L-alanine + 19 L-asparagine + 9 L-arginine + 24 L-threonine + 2 L-cysteine + 3 L-tryptophan + 3 L-methionine + 33 L-leucine + 28 L-valine + 19 L-isoleucine + 30 L-lysine + 11 L-proline + 8 L-histidine + 18 L-phenylalanine + 13 L-tyrosine in the cytoplasm. r_KLMA_30018_subunit_degradation, no gene assigned.
- KLMA 30019 peptide -> KLMA 30019 translocate 1 in the cytoplasm. KLMA_30019 signal peptide recognition, no gene assigned.
- KLMA 30019 translocate 1 -> KLMA 30019 translocate 2 in the cytoplasm. KLMA_30019 signal peptide recognition, no gene assigned.
- 2 H2O + 2 GTP + KLMA 30019 translocate 2 -> H+ + 2 phosphate + 2 GDP + KLMA 30019 translocate 3 in the cytoplasm. Biding of KLMA_30019-SRPC-SRC to the translocator SEC61C SRCPC and SRC dissociation, no gene assigned.
- 2 H2O + 2 GTP + KLMA 30019 translocate 2 -> H+ + 2 phosphate + 2 GDP + KLMA 30019 translocate 3 in the cytoplasm. Biding of KLMA_30019-SRPC-SRC to the translocator SEC61C alternative SRCPC and SRC dissociation, no gene assigned.
- KLMA 30024 peptide -> KLMA 30024 folding in the cytoplasm. KLMA_30024 folding into c, no gene assigned.
- KLMA 30024 folding -> KLMA 30024 misfolding in the cytoplasm. KLMA_30024 Misfolding, no gene assigned.
- KLMA 30024 misfolding -> KLMA 30024 subunit in the cytoplasm. KLMA_30024 Misfolding, no gene assigned.
- 513 ATP + 513 H2O + KLMA 30024 subunit -> 513 H+ + 513 ADP + 513 phosphate + 22 L-glycine + 24 L-serine + 27 L-glutamate + 18 L-glutamine + 20 L-aspartate + 33 L-alanine + 16 L-asparagine + 4 L-arginine + 21 L-threonine + 3 L-cysteine + 4 L-tryptophan + 13 L-methionine + 39 L-leucine + 31 L-valine + 25 L-isoleucine + 36 L-lysine + 20 L-proline + 13 L-histidine + 12 L-phenylalanine + 15 L-tyrosine in the cytoplasm. r_KLMA_30024_subunit_degradation, no gene assigned.
- KLMA 30028 peptide -> KLMA 30028 translocate 1 in the cytoplasm. KLMA_30028 signal peptide recognition, no gene assigned.
- KLMA 30028 translocate 1 -> KLMA 30028 translocate 2 in the cytoplasm. KLMA_30028 signal peptide recognition, no gene assigned.
- 2 H2O + 2 GTP + KLMA 30028 translocate 2 -> H+ + 2 phosphate + 2 GDP + KLMA 30028 translocate 3 in the cytoplasm. Biding of KLMA_30028-SRPC-SRC to the translocator SEC61C SRCPC and SRC dissociation, no gene assigned.
- 2 H2O + 2 GTP + KLMA 30028 translocate 2 -> H+ + 2 phosphate + 2 GDP + KLMA 30028 translocate 3 in the cytoplasm. Biding of KLMA_30028-SRPC-SRC to the translocator SEC61C alternative SRCPC and SRC dissociation, no gene assigned.
- KLMA 30029 peptide -> KLMA 30029 folding in the cytoplasm. KLMA_30029 folding into c, no gene assigned.
- KLMA 30029 folding -> KLMA 30029 misfolding in the cytoplasm. KLMA_30029 Misfolding, no gene assigned.
- KLMA 30029 misfolding -> KLMA 30029 subunit in the cytoplasm. KLMA_30029 Misfolding, no gene assigned.
- 639 ATP + 639 H2O + KLMA 30029 subunit -> 639 H+ + 639 ADP + 639 phosphate + 38 L-glycine + 35 L-serine + 38 L-glutamate + 20 L-glutamine + 25 L-aspartate + 37 L-alanine + 18 L-asparagine + 24 L-arginine + 26 L-threonine + 6 L-cysteine + 3 L-tryptophan + 9 L-methionine + 45 L-leucine + 49 L-valine + 30 L-isoleucine + 30 L-lysine + 16 L-proline + 11 L-histidine + 17 L-phenylalanine + 16 L-tyrosine in the cytoplasm. r_KLMA_30029_subunit_degradation, no gene assigned.
- KLMA 30031 peptide -> KLMA 30031 translocate 1 in the cytoplasm. KLMA_30031 signal peptide recognition, no gene assigned.
- KLMA 30031 translocate 1 -> KLMA 30031 translocate 2 in the cytoplasm. KLMA_30031 signal peptide recognition, no gene assigned.
- 2 H2O + 2 GTP + KLMA 30031 translocate 2 -> H+ + 2 phosphate + 2 GDP + KLMA 30031 translocate 3 in the cytoplasm. Biding of KLMA_30031-SRPC-SRC to the translocator SEC61C SRCPC and SRC dissociation, no gene assigned.
- 2 H2O + 2 GTP + KLMA 30031 translocate 2 -> H+ + 2 phosphate + 2 GDP + KLMA 30031 translocate 3 in the cytoplasm. Biding of KLMA_30031-SRPC-SRC to the translocator SEC61C alternative SRCPC and SRC dissociation, no gene assigned.
- KLMA 30034 peptide -> KLMA 30034 translocate 1 in the cytoplasm. KLMA_30034 signal peptide recognition, no gene assigned.